Glutathione metabolism in Lactobacillus iners
Subsystem of Lactobacillus iners LactinV 09V1-c (Tjmoutinho/Lactobacillus), a genome-scale metabolic model of Lactobacillus iners. It holds 3 reactions and 3 genes.
The model file names no subsystems; reactions are grouped by the subsystem or pathway that their identifiers have in BiGG, VMH, KEGG or MetaCyc, so a group may be only a fragment of its pathway.

1. L-cysteinylglycine dipeptidase (rxn00650_c), EC 3.4.11.1, 3.4.11.2, 3.4.11.23
   H2O + Cys-Gly ⇌ Glycine + L-Cysteine  (cytosol)
   Genes: 879299_._3_._peg_._844 or 879299_._3_._peg_._1058

2. glutathione gamma-glutamylaminopeptidase (rxn00350_c), EC 2.3.2.2, 3.4.19.13
   L-Glutamate + Cys-Gly → H2O + GSH  (cytosol)

3. Thiosulfate:thiol sulfurtransferase (rxn06060_c), EC 2.8.1.3
   2 GSH + H2S2O3 ⇌ H+ + Sulfite + Oxidized glutathione + H2S  (cytosol)
   Genes: 879299_._3_._peg_._1076

Genes: 879299_._3_._peg_._844, 879299_._3_._peg_._1058, 879299_._3_._peg_._1076